A KEGG organism pathway
Organism: Pseudomonas sp. SD17-1 (Prokaryotes > Bacteria > other Gammaproteobacteria > Pseudomonas)
Projected from a reference pathway through KEGG orthologs, so not all of it need apply to this organism.
Only part of this genome's gene assignments is listed here.

## Reaction sequence 1 (genes listed for only part of it)
1. 3-Phospho-D-glycerate => 3-Phosphonooxypyruvate. Reaction R01513.
2. 3-Phosphonooxypyruvate => O-Phospho-L-serine. O-Phospho-L-serine + 2-Oxoglutarate <=> 3-Phosphonooxypyruvate + L-Glutamate (R04173, EC 2.6.1.52). Catalysed by phosphoserine aminotransferase: serC (N0B28_19255).
3. O-Phospho-L-serine => L-Serine. O-Phospho-L-serine + H2O <=> L-Serine + Orthophosphate (R00582, EC 3.1.3.3). Catalysed by phosphoserine phosphatase: serB (N0B28_02240); phosphoserine / homoserine phosphotransferase: thrH (N0B28_09135).

## Further reactions
Phosphoenolpyruvate => Oxaloacetate. Orthophosphate + Oxaloacetate <=> H2O + Phosphoenolpyruvate + CO2 (R00345, EC 4.1.1.31). Catalysed by phosphoenolpyruvate carboxylase: ppc (N0B28_05995).
Acetyl phosphate <=> Acetyl-CoA. Acetyl-CoA + Orthophosphate <=> CoA + Acetyl phosphate (R00230, EC 2.3.1.8). Catalysed by phosphate acetyltransferase: pta (N0B28_04340).
Formaldehyde => Formate. Formaldehyde + NAD+ + H2O <=> Formate + NADH + H+ (R00604, EC 1.2.1.46). Catalysed by glutathione-independent formaldehyde dehydrogenase: fdhA (N0B28_24340).

This pathway is Methane metabolism - Pseudomonas sp. SD17-1.
KEGG pathway psdd00680
Class: Metabolism > Energy metabolism
